Selenocompound metabolism in Porphyromonas gingivalis (strain ATCC BAA-308 / W83)
Subsystem of Path2Models BMID000000141552, a genome-scale metabolic model of Porphyromonas gingivalis (strain ATCC BAA-308 / W83). It holds 8 reactions and 6 genes.
The model assigns no subsystems; reactions are grouped by the KEGG pathway of their KEGG reaction, so a group may be only a fragment of its pathway. Arrows are two-way because the pipeline did not curate directions.

1. Hydrogen selenide:NADP+ oxidoreductase (MNXR15372_i), EC 1.8.1.2, 1.8.1.9
   2 H(+) + 3 H2O + 3 NADP(+) + hydrogen selenide <=> 5 H(+) + selenous acid + 3 NADPH  (intracellular)
   Genes: PG1134

2. ATP:selenide, water phosphotransferase (MNXR4805_i), EC 2.7.9.3
   H2O + ATP + hydrogen selenide <=> H(+) + selenophosphate + AMP + phosphate  (intracellular)
   Genes: PG1753 or MetaCyc_GHX8_1581_MONOMER

3. selenophosphate:L-seryl-tRNASec selenium transferase (MNXR55909_i), EC 2.9.1.1
   H(+) + phosphate + L-selenocysteinyl-tRNA(Sec) <=> selenophosphate + L-seryl-tRNA(Sec)  (intracellular)

4. Selenomethionine:tRNAMet ligase (AMP-forming) (MNXR59708_i), EC 6.1.1.10
   diphosphate(3-) + AMP + Sem-tRNA(Met) <=> L-selenomethionine + ATP + tRNA(Met)  (intracellular)
   Genes: PG0170

5. Selenomethionine methanethiol-lyase (deaminating) (MNXR59707_i), EC 4.4.1.1, 4.4.1.11
   NH4(+) + 2-oxobutanoate + methylselenol <=> L-selenomethionine + H2O  (intracellular)
   Genes: PG0343

6. L-selenocysteine selenide-lyase (L-alanine-forming) (MNXR57189_i), EC 4.4.1.16
   H(+) + L-alanine zwitterion + an oxidized electron acceptor + hydrogen selenide <=> AH2 + L-selenocysteine zwitterion  (intracellular)
   Genes: PG0735

7. Se-methyl-L-selenocysteine methaneselenol-lyase (deaminating; pyruvate-forming) (MNXR61123_i), EC 4.4.1.16
   H2O + Se-methyl-L-selenocysteine zwitterion <=> NH4(+) + pyruvate + methylselenol  (intracellular)
   Genes: PG0735

8. methaneselenol:NADP+ oxidoreductase (MNXR61128_i), EC 1.8.1.9
   2 H2O + 2 NADP(+) + methylselenol <=> 2 H(+) + Methylselenic acid + 2 NADPH  (intracellular)
   Genes: PG1134

Genes: PG1134, PG1753, MetaCyc_GHX8_1581_MONOMER, PG0343, PG0170, PG0735